Keratan sulfate biosynthesis in Homo sapiens
Subsystem of iCEM (opencobra/cobratoolbox), a genome-scale metabolic model of Homo sapiens. It holds 59 reactions and 21 genes.

1. Beta-N-acetylglucosaminylglycopeptide beta-1,4-galactosyltransferase, Golgi (G14T18g)
   2 UDPgalactose + Core 4 => 2 proton + 2 UDP + keratan sulfate II biosynthesis, precursor 1  (Golgi apparatus)
   Genes: (B4GALT3) or (B4GALT2) or (B4GALT2) or (B4GALT1) or (B4GALT5)

2. Beta-galactoside alpha-2,3-sialyltransferase (S23T4g)
   CMP-N-acetyl-beta-neuraminate(2-) + keratan sulfate II biosynthesis, precursor 1 => proton + keratan sulfate II boisynthesis, precursor 2 + CMP  (Golgi apparatus)
   Genes: (ST3GAL4) or (ST3GAL1) or (ST3GAL2) or (ST3GAL1)

3. N-acetyllactosaminide beta-1,3-N-acetylglucosaminyltransferase, Golgi apparatus (AG13T16g)
   UDP-N-acetyl-D-glucosamine + keratan sulfate II boisynthesis, precursor 2 => proton + UDP + keratan sulfate II biosynthesis, precursor 3  (Golgi apparatus)
   Genes: (B3GNT4) or (B3GNT2) or (B4GAT1) or (QTGAL) or (B3GNT8) or (B3GNT7) or (B3GNT8) or (B3GNT2) or (B3GNT3)

4. Beta-N-acetylglucosaminylglycopeptide beta-1,4-galactosyltransferase, Golgi (G14T19g)
   UDPgalactose + keratan sulfate II biosynthesis, precursor 3 => proton + UDP + keratan sulfate II biosynthesis, precursor 4  (Golgi apparatus)
   Genes: (B4GALT5) or (B4GALT2) or (B4GALT3) or (B4GALT2) or (B4GALT1)

5. N-acetyllactosaminide beta-1,3-N-acetylglucosaminyltransferase, Golgi apparatus (AG13T17g)
   UDP-N-acetyl-D-glucosamine + keratan sulfate II biosynthesis, precursor 4 => proton + UDP + keratan sulfate II biosynthesis, precursor 5  (Golgi apparatus)
   Genes: (B3GNT2) or (B4GAT1) or (B3GNT2) or (B3GNT8) or (B3GNT7) or (B3GNT8) or (QTGAL) or (B3GNT4) or (B3GNT3)

6. Galactose/N-acetylglucosamine 6-O-sulfotransferase, Golgi apparatus (S6T16g)
   keratan sulfate II biosynthesis, precursor 5 + 3'-Phosphoadenylyl sulfate => proton + keratan sulfate II biosynthesis, precursor 6 + Adenosine 3',5'-bisphosphate  (Golgi apparatus)
   Genes: (CHST5) or (CHST2) or (CHST5) or (CHST4) or (CHST6)

7. Beta-N-acetylglucosaminylglycopeptide beta-1,4-galactosyltransferase, Golgi (G14T20g)
   UDPgalactose + keratan sulfate II biosynthesis, precursor 6 => proton + UDP + keratan sulfate II biosynthesis, precursor 7  (Golgi apparatus)
   Genes: (B4GALT3) or (B4GALT1) or (B4GALT2) or (B4GALT2) or (B4GALT5)

8. N-acetyllactosaminide beta-1,3-N-acetylglucosaminyltransferase, Golgi apparatus (AG13T18g)
   UDP-N-acetyl-D-glucosamine + keratan sulfate II biosynthesis, precursor 7 => proton + UDP + keratan sulfate II biosynthesis, precursor 8  (Golgi apparatus)
   Genes: (B3GNT2) or (B4GAT1) or (B3GNT2) or (B3GNT8) or (B3GNT7) or (B3GNT8) or (QTGAL) or (B3GNT4) or (B3GNT3)

9. Galactose/N-acetylglucosamine 6-O-sulfotransferase, Golgi apparatus (S6T17g)
   keratan sulfate II biosynthesis, precursor 8 + 3'-Phosphoadenylyl sulfate => proton + keratan sulfate II biosynthesis, precursor 9 + Adenosine 3',5'-bisphosphate  (Golgi apparatus)
   Genes: (CHST5) or (CHST2) or (CHST5) or (CHST4) or (CHST6)

10. Beta-N-acetylglucosaminylglycopeptide beta-1,4-galactosyltransferase, Golgi (G14T21g)
   UDPgalactose + keratan sulfate II biosynthesis, precursor 9 => proton + UDP + keratan sulfate II biosynthesis, precursor 10  (Golgi apparatus)
   Genes: (B4GALT3) or (B4GALT1) or (B4GALT2) or (B4GALT2) or (B4GALT5)

11. Galactose/N-acetylglucosamine 6-O-sulfotransferase, Golgi apparatus (S6T18g)
   keratan sulfate II biosynthesis, precursor 10 + 3'-Phosphoadenylyl sulfate => proton + Adenosine 3',5'-bisphosphate + keratan sulfate II (core 4-linked)  (Golgi apparatus)
   Genes: (CHST1) or (CHST3)

12. Beta-galactoside alpha-2,3-sialyltransferase (core 2) (S23T2g)
   Core 2 + CMP-N-acetyl-beta-neuraminate(2-) => proton + CMP + keratan sulfate II biosynthesis, precursor 1  (Golgi apparatus)
   Genes: (ST3GAL4) or (ST3GAL1) or (ST3GAL2) or (ST3GAL1)

13. Beta-N-acetylglucosaminylglycopeptide beta-1,4-galactosyltransferase, Golgi (G14T2g)
   UDPgalactose + keratan sulfate II biosynthesis, precursor 1 => proton + UDP + keratan sulfate II biosynthesis, precursor 2  (Golgi apparatus)
   Genes: (B4GALT3) or (B4GALT1) or (B4GALT2) or (B4GALT2) or (B4GALT5)

14. N-acetyllactosaminide beta-1,3-N-acetylglucosaminyltransferase, Golgi apparatus (AG13T1g)
   UDP-N-acetyl-D-glucosamine + keratan sulfate II biosynthesis, precursor 2 => proton + UDP + keratan sulfate II biosynthesis, precursor 3  (Golgi apparatus)
   Genes: (B4GAT1) or (B3GNT2) or (B3GNT7) or (B3GNT8) or (B3GNT8) or (QTGAL) or (B3GNT3) or (B3GNT2) or (B3GNT4)

15. Beta-N-acetylglucosaminylglycopeptide beta-1,4-galactosyltransferase, Golgi (G14T3g)
   UDPgalactose + keratan sulfate II biosynthesis, precursor 3 => proton + UDP + keratan sulfate II biosynthesis, precursor 4  (Golgi apparatus)
   Genes: (B4GALT3) or (B4GALT1) or (B4GALT2) or (B4GALT2) or (B4GALT5)

16. N-acetyllactosaminide beta-1,3-N-acetylglucosaminyltransferase, Golgi apparatus (AG13T2g)
   UDP-N-acetyl-D-glucosamine + keratan sulfate II biosynthesis, precursor 4 => proton + UDP + keratan sulfate II biosynthesis, precursor 5  (Golgi apparatus)
   Genes: (B3GNT4) or (B3GNT8) or (B4GAT1) or (QTGAL) or (B3GNT8) or (B3GNT7) or (B3GNT3) or (B3GNT2) or (B3GNT2)

17. Galactose/N-acetylglucosamine 6-O-sulfotransferase, Golgi apparatus (S6T1g)
   keratan sulfate II biosynthesis, precursor 5 + 3'-Phosphoadenylyl sulfate => proton + keratan sulfate II biosynthesis, precursor 6 + Adenosine 3',5'-bisphosphate  (Golgi apparatus)
   Genes: (CHST5) or (CHST2) or (CHST5) or (CHST4) or (CHST6)

18. Beta-N-acetylglucosaminylglycopeptide beta-1,4-galactosyltransferase, Golgi (G14T4g)
   UDPgalactose + keratan sulfate II biosynthesis, precursor 6 => proton + UDP + keratan sulfate II biosynthesis, precursor 7  (Golgi apparatus)
   Genes: (B4GALT3) or (B4GALT1) or (B4GALT2) or (B4GALT2) or (B4GALT5)

19. N-acetyllactosaminide beta-1,3-N-acetylglucosaminyltransferase, Golgi apparatus (AG13T3g)
   UDP-N-acetyl-D-glucosamine + keratan sulfate II biosynthesis, precursor 7 => proton + UDP + keratan sulfate II biosynthesis, precursor 8  (Golgi apparatus)
   Genes: (B3GNT3) or (B4GAT1) or (B3GNT8) or (B3GNT2) or (B3GNT4) or (B3GNT8) or (B3GNT2) or (B3GNT7) or (QTGAL)

20. Galactose/N-acetylglucosamine 6-O-sulfotransferase, Golgi apparatus (S6T2g)
   keratan sulfate II biosynthesis, precursor 8 + 3'-Phosphoadenylyl sulfate => proton + keratan sulfate II biosynthesis, precursor 9 + Adenosine 3',5'-bisphosphate  (Golgi apparatus)
   Genes: (CHST5) or (CHST2) or (CHST5) or (CHST4) or (CHST6)

21. Beta-N-acetylglucosaminylglycopeptide beta-1,4-galactosyltransferase, Golgi (G14T5g)
   UDPgalactose + keratan sulfate II biosynthesis, precursor 9 => proton + UDP + keratan sulfate II biosynthesis, precursor 10  (Golgi apparatus)
   Genes: (B4GALT5) or (B4GALT1) or (B4GALT2) or (B4GALT2) or (B4GALT3)

22. Galactose/N-acetylglucosamine 6-O-sulfotransferase, Golgi apparatus (S6T3g)
   keratan sulfate II biosynthesis, precursor 10 + 3'-Phosphoadenylyl sulfate => proton + Adenosine 3',5'-bisphosphate + keratan sulfate II (core 2-linked)  (Golgi apparatus)
   Genes: (CHST1) or (CHST3)

23. Beta-galactoside alpha-2,3-sialyltransferase (complex N-glycan) (S23T3g)
   CMP-N-acetyl-beta-neuraminate(2-) + {[galactosyl-(1,4)-N-Acetyl-glucosaminyl-(1,2)-mannosyl-(1,3)-],[N-acetyl-glucosaminyl-(1,2)-mannosyl-(1,6)-]mannosyl-(1,4)-N-acetyl-glucosaminyl-(1,4)-[fucosyl-(1,6)]-N-acetyl-glucosaminyl}asparagine => proton + keratan sulfate I biosynthesis, precursor 1 + CMP  (Golgi apparatus)
   Genes: (ST3GAL3) or (ST3GAL3) or (ST3GAL3) or (ST3GAL3) or (ST3GAL3) or (ST3GAL3) or (ST3GAL3) or (ST3GAL3) or (ST3GAL3) or (ST3GAL3) or (ST3GAL3)

24. N-acetyllactosaminide beta-1,3-N-acetylglucosaminyltransferase, Golgi apparatus (AG13T4g)
   UDP-N-acetyl-D-glucosamine + keratan sulfate I biosynthesis, precursor 1 => proton + UDP + keratan sulfate I biosynthesis, precursor 2  (Golgi apparatus)
   Genes: (B4GAT1) or (B3GNT2) or (B3GNT7) or (B3GNT3) or (B3GNT8) or (QTGAL) or (B3GNT8) or (B3GNT2) or (B3GNT4)

25. Beta-N-acetylglucosaminylglycopeptide beta-1,4-galactosyltransferase, Golgi (G14T6g)
   UDPgalactose + keratan sulfate I biosynthesis, precursor 2 => proton + UDP + keratan sulfate I biosynthesis, precursor 3  (Golgi apparatus)
   Genes: (B4GALT3) or (B4GALT1) or (B4GALT2) or (B4GALT2) or (B4GALT5)

26. N-acetyllactosaminide beta-1,3-N-acetylglucosaminyltransferase, Golgi apparatus (AG13T5g)
   UDP-N-acetyl-D-glucosamine + keratan sulfate I biosynthesis, precursor 3 => proton + UDP + keratan sulfate I biosynthesis, precursor 4  (Golgi apparatus)
   Genes: (B3GNT4) or (B3GNT8) or (B4GAT1) or (QTGAL) or (B3GNT8) or (B3GNT7) or (B3GNT3) or (B3GNT2) or (B3GNT2)

27. Galactose/N-acetylglucosamine 6-O-sulfotransferase, Golgi apparatus (S6T4g)
   keratan sulfate I biosynthesis, precursor 4 + 3'-Phosphoadenylyl sulfate => proton + keratan sulfate I biosynthesis, precursor 5 + Adenosine 3',5'-bisphosphate  (Golgi apparatus)
   Genes: (CHST5) or (CHST2) or (CHST5) or (CHST4) or (CHST6)

28. Beta-N-acetylglucosaminylglycopeptide beta-1,4-galactosyltransferase, Golgi (G14T7g)
   UDPgalactose + keratan sulfate I biosynthesis, precursor 5 => proton + UDP + keratan sulfate I biosynthesis, precursor 6  (Golgi apparatus)
   Genes: (B4GALT2) or (B4GALT3) or (B4GALT1) or (B4GALT5) or (B4GALT2)

29. N-acetyllactosaminide beta-1,3-N-acetylglucosaminyltransferase, Golgi apparatus (AG13T6g)
   UDP-N-acetyl-D-glucosamine + keratan sulfate I biosynthesis, precursor 6 => proton + UDP + keratan sulfate I biosynthesis, precursor 7  (Golgi apparatus)
   Genes: (B3GNT4) or (B3GNT8) or (B4GAT1) or (QTGAL) or (B3GNT8) or (B3GNT7) or (B3GNT3) or (B3GNT2) or (B3GNT2)

30. Galactose/N-acetylglucosamine 6-O-sulfotransferase, Golgi apparatus (S6T5g)
   keratan sulfate I biosynthesis, precursor 7 + 3'-Phosphoadenylyl sulfate => proton + keratan sulfate I biosynthesis, precursor 8 + Adenosine 3',5'-bisphosphate  (Golgi apparatus)
   Genes: (CHST5) or (CHST2) or (CHST5) or (CHST4) or (CHST6)

31. Beta-N-acetylglucosaminylglycopeptide beta-1,4-galactosyltransferase, Golgi (G14T8g)
   UDPgalactose + keratan sulfate I biosynthesis, precursor 8 => proton + UDP + keratan sulfate I biosynthesis, precursor 9  (Golgi apparatus)
   Genes: (B4GALT3) or (B4GALT1) or (B4GALT2) or (B4GALT2) or (B4GALT5)

32. N-acetyllactosaminide beta-1,3-N-acetylglucosaminyltransferase, Golgi apparatus (AG13T7g)
   UDP-N-acetyl-D-glucosamine + keratan sulfate I biosynthesis, precursor 9 => proton + UDP + keratan sulfate I biosynthesis, precursor 10  (Golgi apparatus)
   Genes: (B3GNT4) or (B3GNT8) or (B4GAT1) or (QTGAL) or (B3GNT8) or (B3GNT7) or (B3GNT3) or (B3GNT2) or (B3GNT2)

33. Galactose/N-acetylglucosamine 6-O-sulfotransferase, Golgi apparatus (S6T6g)
   keratan sulfate I biosynthesis, precursor 10 + 3'-Phosphoadenylyl sulfate => proton + keratan sulfate I biosynthesis, precursor 11 + Adenosine 3',5'-bisphosphate  (Golgi apparatus)
   Genes: (CHST5) or (CHST2) or (CHST5) or (CHST4) or (CHST6)

34. Beta-N-acetylglucosaminylglycopeptide beta-1,4-galactosyltransferase, Golgi (G14T9g)
   UDPgalactose + keratan sulfate I biosynthesis, precursor 11 => proton + UDP + keratan sulfate I biosynthesis, precursor 12  (Golgi apparatus)
   Genes: (B4GALT3) or (B4GALT1) or (B4GALT2) or (B4GALT2) or (B4GALT5)

35. N-acetyllactosaminide beta-1,3-N-acetylglucosaminyltransferase, Golgi apparatus (AG13T8g)
   UDP-N-acetyl-D-glucosamine + keratan sulfate I biosynthesis, precursor 12 => proton + UDP + keratan sulfate I biosynthesis, precursor 13  (Golgi apparatus)
   Genes: (B3GNT4) or (B3GNT8) or (B4GAT1) or (QTGAL) or (B3GNT8) or (B3GNT7) or (B3GNT3) or (B3GNT2) or (B3GNT2)

36. Galactose/N-acetylglucosamine 6-O-sulfotransferase, Golgi apparatus (S6T7g)
   keratan sulfate I biosynthesis, precursor 13 + 3'-Phosphoadenylyl sulfate => proton + keratan sulfate I biosynthesis, precursor 14 + Adenosine 3',5'-bisphosphate  (Golgi apparatus)
   Genes: (CHST5) or (CHST2) or (CHST5) or (CHST4) or (CHST6)

37. Beta-N-acetylglucosaminylglycopeptide beta-1,4-galactosyltransferase, Golgi (G14T10g)
   UDPgalactose + keratan sulfate I biosynthesis, precursor 14 => proton + UDP + keratan sulfate I biosynthesis, precursor 15  (Golgi apparatus)
   Genes: (B4GALT5) or (B4GALT1) or (B4GALT3) or (B4GALT2) or (B4GALT2)

38. N-acetyllactosaminide beta-1,3-N-acetylglucosaminyltransferase, Golgi apparatus (AG13T9g)
   UDP-N-acetyl-D-glucosamine + keratan sulfate I biosynthesis, precursor 15 => proton + UDP + keratan sulfate I biosynthesis, precursor 16  (Golgi apparatus)
   Genes: (QTGAL) or (B3GNT4) or (B3GNT3) or (B3GNT8) or (B3GNT2) or (B3GNT8) or (B3GNT2) or (B4GAT1) or (B3GNT7)

39. Galactose/N-acetylglucosamine 6-O-sulfotransferase, Golgi apparatus (S6T8g)
   keratan sulfate I biosynthesis, precursor 16 + 3'-Phosphoadenylyl sulfate => proton + keratan sulfate I biosynthesis, precursor 17 + Adenosine 3',5'-bisphosphate  (Golgi apparatus)
   Genes: (CHST5) or (CHST2) or (CHST5) or (CHST4) or (CHST6)

40. Beta-N-acetylglucosaminylglycopeptide beta-1,4-galactosyltransferase, Golgi (G14T11g)
   UDPgalactose + keratan sulfate I biosynthesis, precursor 17 => proton + UDP + keratan sulfate I biosynthesis, precursor 18  (Golgi apparatus)
   Genes: (B4GALT3) or (B4GALT2) or (B4GALT2) or (B4GALT1) or (B4GALT5)

41. N-acetyllactosaminide beta-1,3-N-acetylglucosaminyltransferase, Golgi apparatus (AG13T10g)
   UDP-N-acetyl-D-glucosamine + keratan sulfate I biosynthesis, precursor 18 => proton + UDP + keratan sulfate I biosynthesis, precursor 19  (Golgi apparatus)
   Genes: (B3GNT4) or (B3GNT2) or (B4GAT1) or (QTGAL) or (B3GNT8) or (B3GNT7) or (B3GNT8) or (B3GNT3) or (B3GNT2)

42. Galactose/N-acetylglucosamine 6-O-sulfotransferase, Golgi apparatus (S6T9g)
   keratan sulfate I biosynthesis, precursor 19 + 3'-Phosphoadenylyl sulfate => proton + keratan sulfate I biosynthesis, precursor 20 + Adenosine 3',5'-bisphosphate  (Golgi apparatus)
   Genes: (CHST5) or (CHST2) or (CHST5) or (CHST4) or (CHST6)

43. Beta-N-acetylglucosaminylglycopeptide beta-1,4-galactosyltransferase, Golgi (G14T12g)
   UDPgalactose + keratan sulfate I biosynthesis, precursor 20 => proton + UDP + keratan sulfate I biosynthesis, precursor 21  (Golgi apparatus)
   Genes: (B4GALT3) or (B4GALT1) or (B4GALT2) or (B4GALT2) or (B4GALT5)

44. N-acetyllactosaminide beta-1,3-N-acetylglucosaminyltransferase, Golgi apparatus (AG13T11g)
   UDP-N-acetyl-D-glucosamine + keratan sulfate I biosynthesis, precursor 21 => proton + UDP + keratan sulfate I biosynthesis, precursor 22  (Golgi apparatus)
   Genes: (B3GNT4) or (B3GNT8) or (B4GAT1) or (QTGAL) or (B3GNT8) or (B3GNT7) or (B3GNT3) or (B3GNT2) or (B3GNT2)

45. Galactose/N-acetylglucosamine 6-O-sulfotransferase, Golgi apparatus (S6T10g)
   keratan sulfate I biosynthesis, precursor 22 + 3'-Phosphoadenylyl sulfate => proton + keratan sulfate I biosynthesis, precursor 23 + Adenosine 3',5'-bisphosphate  (Golgi apparatus)
   Genes: (CHST5) or (CHST2) or (CHST5) or (CHST4) or (CHST6)

46. Beta-N-acetylglucosaminylglycopeptide beta-1,4-galactosyltransferase, Golgi (G14T13g)
   UDPgalactose + keratan sulfate I biosynthesis, precursor 23 => proton + UDP + keratan sulfate I biosynthesis, precursor 24  (Golgi apparatus)
   Genes: (B4GALT3) or (B4GALT1) or (B4GALT2) or (B4GALT2) or (B4GALT5)

47. N-acetyllactosaminide beta-1,3-N-acetylglucosaminyltransferase, Golgi apparatus (AG13T12g)
   UDP-N-acetyl-D-glucosamine + keratan sulfate I biosynthesis, precursor 24 => proton + UDP + keratan sulfate I biosynthesis, precursor 25  (Golgi apparatus)
   Genes: (B3GNT4) or (B3GNT8) or (B4GAT1) or (QTGAL) or (B3GNT8) or (B3GNT7) or (B3GNT3) or (B3GNT2) or (B3GNT2)

48. Galactose/N-acetylglucosamine 6-O-sulfotransferase, Golgi apparatus (S6T11g)
   keratan sulfate I biosynthesis, precursor 25 + 3'-Phosphoadenylyl sulfate => proton + keratan sulfate I biosynthesis, precursor 26 + Adenosine 3',5'-bisphosphate  (Golgi apparatus)
   Genes: (CHST5) or (CHST2) or (CHST5) or (CHST4) or (CHST6)

49. Beta-N-acetylglucosaminylglycopeptide beta-1,4-galactosyltransferase, Golgi (G14T14g)
   UDPgalactose + keratan sulfate I biosynthesis, precursor 26 => proton + UDP + keratan sulfate I biosynthesis, precursor 27  (Golgi apparatus)
   Genes: (B4GALT3) or (B4GALT2) or (B4GALT2) or (B4GALT1) or (B4GALT5)

50. N-acetyllactosaminide beta-1,3-N-acetylglucosaminyltransferase, Golgi apparatus (AG13T13g)
   UDP-N-acetyl-D-glucosamine + keratan sulfate I biosynthesis, precursor 27 => proton + UDP + keratan sulfate I biosynthesis, precursor 28  (Golgi apparatus)
   Genes: (B3GNT4) or (B3GNT8) or (B4GAT1) or (QTGAL) or (B3GNT8) or (B3GNT7) or (B3GNT3) or (B3GNT2) or (B3GNT2)

51. Galactose/N-acetylglucosamine 6-O-sulfotransferase, Golgi apparatus (S6T12g)
   keratan sulfate I biosynthesis, precursor 28 + 3'-Phosphoadenylyl sulfate => proton + keratan sulfate I biosynthesis, precursor 29 + Adenosine 3',5'-bisphosphate  (Golgi apparatus)
   Genes: (CHST5) or (CHST2) or (CHST4) or (CHST6) or (CHST5)

52. Beta-N-acetylglucosaminylglycopeptide beta-1,4-galactosyltransferase, Golgi (G14T15g)
   UDPgalactose + keratan sulfate I biosynthesis, precursor 29 => proton + UDP + keratan sulfate I biosynthesis, precursor 30  (Golgi apparatus)
   Genes: (B4GALT3) or (B4GALT1) or (B4GALT2) or (B4GALT2) or (B4GALT5)

53. N-acetyllactosaminide beta-1,3-N-acetylglucosaminyltransferase, Golgi apparatus (AG13T14g)
   UDP-N-acetyl-D-glucosamine + keratan sulfate I biosynthesis, precursor 30 => proton + UDP + keratan sulfate I biosynthesis, precursor 31  (Golgi apparatus)
   Genes: (B3GNT4) or (B3GNT8) or (B4GAT1) or (QTGAL) or (B3GNT8) or (B3GNT7) or (B3GNT3) or (B3GNT2) or (B3GNT2)

54. Galactose/N-acetylglucosamine 6-O-sulfotransferase, Golgi apparatus (S6T13g)
   keratan sulfate I biosynthesis, precursor 31 + 3'-Phosphoadenylyl sulfate => proton + keratan sulfate I biosynthesis, precursor 32 + Adenosine 3',5'-bisphosphate  (Golgi apparatus)
   Genes: (CHST6) or (CHST4) or (CHST5) or (CHST5) or (CHST2)

55. Beta-N-acetylglucosaminylglycopeptide beta-1,4-galactosyltransferase, Golgi (G14T16g)
   UDPgalactose + keratan sulfate I biosynthesis, precursor 32 => proton + UDP + keratan sulfate I biosynthesis, precursor 33  (Golgi apparatus)
   Genes: (B4GALT3) or (B4GALT1) or (B4GALT2) or (B4GALT2) or (B4GALT5)

56. N-acetyllactosaminide beta-1,3-N-acetylglucosaminyltransferase, Golgi apparatus (AG13T15g)
   UDP-N-acetyl-D-glucosamine + keratan sulfate I biosynthesis, precursor 33 => proton + UDP + keratan sulfate I biosynthesis, precursor 34  (Golgi apparatus)
   Genes: (B3GNT4) or (B3GNT8) or (B4GAT1) or (QTGAL) or (B3GNT8) or (B3GNT7) or (B3GNT3) or (B3GNT2) or (B3GNT2)

57. Galactose/N-acetylglucosamine 6-O-sulfotransferase, Golgi apparatus (S6T14g)
   keratan sulfate I biosynthesis, precursor 34 + 3'-Phosphoadenylyl sulfate => proton + keratan sulfate I biosynthesis, precursor 35 + Adenosine 3',5'-bisphosphate  (Golgi apparatus)
   Genes: (CHST5) or (CHST2) or (CHST5) or (CHST4) or (CHST6)

58. Beta-N-acetylglucosaminylglycopeptide beta-1,4-galactosyltransferase, Golgi (G14T17g)
   UDPgalactose + keratan sulfate I biosynthesis, precursor 35 => proton + UDP + keratan sulfate I biosynthesis, precursor 36  (Golgi apparatus)
   Genes: (B4GALT3) or (B4GALT2) or (B4GALT2) or (B4GALT1) or (B4GALT5)

59. Galactose/N-acetylglucosamine 6-O-sulfotransferase, Golgi apparatus (S6T15g)
   keratan sulfate I biosynthesis, precursor 36 + 3'-Phosphoadenylyl sulfate => proton + Adenosine 3',5'-bisphosphate + keratan sulfate I  (Golgi apparatus)
   Genes: (CHST1) or (CHST3)